D-Alanine metabolism in Haemophilus influenzae (strain R2846 / 12)
Subsystem of Path2Models BMID000000142632, a genome-scale metabolic model of Haemophilus influenzae (strain R2846 / 12). It holds 2 reactions and 2 genes.
The model assigns no subsystems; reactions are grouped by the KEGG pathway of their KEGG reaction, so a group may be only a fragment of its pathway. Arrows are two-way because the pipeline did not curate directions.

1. D-alanine:D-alanine ligase (ADP-forming) (MNXR614_i), EC 6.3.2.4
   H(+) + D-alanyl-D-alanine + ADP + phosphate ⇌ 2 D-alanine zwitterion + ATP  (intracellular)
   Genes: R2846_1202

2. alanine racemase (MNXR626_i), EC 5.1.1.1
   D-alanine zwitterion ⇌ L-alanine zwitterion  (intracellular)
   Genes: R2846_1051